Achromobacter xylosoxidans GCA_001299055.1 (cristalzucsd/Achromobacter_xylosoxidans): Nucleotide Salvage Pathway
Organism: Achromobacter xylosoxidans
126 reactions and 58 genes.
The model file names no subsystems; reactions are grouped by the subsystem or pathway that their identifiers have in BiGG, VMH, KEGG or MetaCyc, so a group may be only a fragment of its pathway.

1. Nucleoside diphosphatase  GDP, EC 3.6.1.6, 3.6.1.5, 3.6.1.42
   GDP + H2O -> H+ + Phosphate + GMP  (cytoplasm)

2. 5'-nucleotidase (GMP), EC 3.1.3.5
   GMP + H2O -> Phosphate + Guanosine  (cytoplasm)
   Genes: G_CUJ70048__46__1 or G_CUJ06394__46__1

3. Guanosine kinase, EC 2.7.1.73
   ATP + Guanosine -> H+ + ADP + GMP  (cytoplasm)

4. Guanylate kinase (GMP:ATP), EC 2.7.4.8
   ATP + GMP <-> ADP + GDP  (cytoplasm)
   Genes: G_CUJ07676__46__1

5. Nucleoside diphosphatase  UDP, EC 3.6.1.6, 3.6.1.5, 3.1.3.2, 3.6.1.9
   H2O + UDP -> H+ + UMP + Phosphate  (cytoplasm)
   Genes: G_CUJ46601__46__1 or G_CUJ01964__46__1

6. 5'-nucleotidase (UMP), EC 3.1.3.5
   UMP + H2O -> Phosphate + Uridine  (cytoplasm)
   Genes: G_CUJ70048__46__1 or G_CUJ06394__46__1

7. Pyrimidine-nucleoside phosphorylase (uracil), EC 2.4.2.3, 2.4.2.2
   Phosphate + Uridine <-> Alpha-D-Ribose 1-phosphate + Uracil  (cytoplasm)

8. Purine-nucleoside phosphorylase (Adenosine), EC 2.4.2.1
   Phosphate + Adenosine <-> Alpha-D-Ribose 1-phosphate + Adenine  (cytoplasm)

9. Purine-nucleoside phosphorylase (Deoxyadenosine), EC 2.4.2.1
   Phosphate + Deoxyadenosine <-> 2-Deoxy-D-ribose 1-phosphate + Adenine  (cytoplasm)

10. Deoxyuridine phosphorylase, EC 2.4.2.3, 2.4.2.1, 2.4.2.4, 2.4.2.2
   Deoxyuridine + Phosphate <-> 2-Deoxy-D-ribose 1-phosphate + Uracil  (cytoplasm)

11. Thymidine phosphorylase, EC 2.4.2.4, 2.4.2.2
   Phosphate + Thymidine <-> 2-Deoxy-D-ribose 1-phosphate + Thymine  (cytoplasm)

12. Uracil phosphoribosyltransferase, EC 2.4.2.9
   Uracil + 5-Phospho-alpha-D-ribose 1-diphosphate -> UMP + Diphosphate  (cytoplasm)
   Genes: G_CUJ37938__46__1

13. UMP kinase, EC 2.7.4.4, 2.7.4.22, 2.7.4.14
   UMP + ATP <-> ADP + UDP  (cytoplasm)
   Genes: G_CUJ02087__46__1

14. Pyrimidine oxygenase
   H+ + O2 + Uracil + NADH -> Ureidoacrylate peracid + NAD+  (cytoplasm)
   Genes: G_CUJ43954__46__1

15. Dihydrouracil dehydrogenase (NAD), EC 1.3.1.1
   NAD+ + 5,6-dihydrouracil <-> H+ + Uracil + NADH  (cytoplasm)
   Genes: G_CUI68187__46__1

16. Adenine phosphoribosyltransferase, EC 2.4.2.8, 2.4.2.7
   5-Phospho-alpha-D-ribose 1-diphosphate + Adenine -> Diphosphate + AMP  (cytoplasm)
   Genes: G_CUJ58208__46__1

17. Adenine deaminase, EC 3.5.4.2
   H+ + H2O + Adenine -> Ammonium + Hypoxanthine  (cytoplasm)

18. Hypoxanthine phosphoribosyltransferase (Hypoxanthine), EC 2.4.2.8
   5-Phospho-alpha-D-ribose 1-diphosphate + Hypoxanthine -> IMP + Diphosphate  (cytoplasm)

19. 5'-nucleotidase (IMP), EC 3.1.3.5, 3.1.3.99
   IMP + H2O -> Phosphate + Inosine  (cytoplasm)
   Genes: G_CUJ70048__46__1 or G_CUJ06394__46__1

20. Purine-nucleoside phosphorylase (Inosine), EC 2.4.2.15, 2.4.2.1
   Phosphate + Inosine <-> Alpha-D-Ribose 1-phosphate + Hypoxanthine  (cytoplasm)

21. Hypoxanthine dehydrogenase, EC 1.17.1.4
   NAD+ + H2O + Hypoxanthine -> H+ + Xanthine + NADH  (cytoplasm)
   Genes: G_CUI98583__46__1

22. Xanthine phosphoribosyltransferase, EC 2.4.2.8, 2.4.2.22
   Xanthine + 5-Phospho-alpha-D-ribose 1-diphosphate -> Diphosphate + Xanthosine 5'-phosphate  (cytoplasm)
   Genes: G_CUJ66442__46__1

23. 5'-nucleotidase (XMP), EC 3.1.3.5
   Xanthosine 5'-phosphate + H2O -> Xanthosine + Phosphate  (cytoplasm)
   Genes: G_CUJ70048__46__1 or G_CUJ06394__46__1

24. Xanthine dehydrogenase, EC 1.17.1.4
   Xanthine + NAD+ + H2O -> H+ + NADH + Urate  (cytoplasm)
   Genes: G_CUI98583__46__1

25. Insosine kinase, EC 2.7.1.73
   ATP + Inosine -> H+ + IMP + ADP  (cytoplasm)

26. Uridine kinase  ATPUridine, EC 2.7.1.48, 2.7.1.213
   ATP + Uridine -> H+ + UMP + ADP  (cytoplasm)

27. Nucleoside triphosphate tripolyhydrolase
   H2O + GTP -> Inorganic triphosphate + Guanosine  (cytoplasm)
   Genes: G_CUJ55512__46__1

28. Ribonucleoside-diphosphate reductase (ADP), EC 1.17.4.1
   ADP + Reduced thioredoxin -> DADP + Oxidized thioredoxin + H2O  (cytoplasm)
   Genes: G_CUJ74693__46__1 and G_CUJ74686__46__1

29. Nucleoside-diphosphate kinase (ATP:dADP), EC 2.7.4.6
   DADP + ATP <-> ADP + DATP  (cytoplasm)
   Genes: G_CUJ66600__46__1

30. DATP amine hydrolysis (spontaneous)
   H+ + DATP + H2O -> Ammonium + DITP(4-)  (cytoplasm)
   Genes: none (spontaneous)

31. Nucleoside triphosphate pyrophosphorylase (ditp), EC 3.6.1.66, 3.6.1.-
   DITP(4-) + H2O -> H+ + DIMP C10H12N4O7P + Diphosphate  (cytoplasm)
   Genes: G_CUJ08225__46__1

32. 5'-nucleotidase (dIMP)
   DIMP C10H12N4O7P + H2O -> Phosphate + Deoxyinosine  (cytoplasm)
   Genes: G_CUJ06394__46__1

33. Nucleoside triphosphate pyrophosphorylase (datp), EC 3.6.1.19, 3.6.1.9
   DATP + H2O -> H+ + Diphosphate + DAMP  (cytoplasm)
   Genes: G_CUJ01964__46__1

34. 5'-nucleotidase (dAMP), EC 3.1.3.5, 3.1.3.89
   H2O + DAMP -> Phosphate + Deoxyadenosine  (cytoplasm)
   Genes: G_CUJ06394__46__1

35. Deoxyadenosine deaminase, EC 3.5.4.4
   H+ + Deoxyadenosine + H2O -> Ammonium + Deoxyinosine  (cytoplasm)
   Genes: G_CUI54882__46__1

36. Deoxyadenylate kinase, EC 2.7.4.11, 2.7.4.13, 2.7.4.3
   ATP + DAMP <-> DADP + ADP  (cytoplasm)
   Genes: G_CUI52248__46__1

37. Ribonucleoside-diphosphate reductase (UDP), EC 1.17.4.1
   Reduced thioredoxin + UDP -> DUDP + Oxidized thioredoxin + H2O  (cytoplasm)
   Genes: G_CUJ74693__46__1 and G_CUJ74686__46__1

38. Nucleoside-diphosphate kinase (ATP:dUDP), EC 2.7.4.6
   DUDP + ATP <-> DUTP + ADP  (cytoplasm)
   Genes: G_CUJ66600__46__1

39. DUTP diphosphatase, EC 3.6.1.-, 3.6.1.23, 3.6.1.9
   DUTP + H2O -> H+ + Diphosphate + DUMP  (cytoplasm)
   Genes: G_CUI51206__46__1 or G_CUJ01964__46__1

40. Thymidylate synthase, EC 2.1.1.45
   5,10-Methylenetetrahydrofolate + DUMP -> DTMP + 7,8-Dihydrofolate  (cytoplasm)
   Genes: G_CUI79821__46__1

41. 5'-nucleotidase (dTMP), EC 3.1.3.35, 3.1.3.89, 3.1.3.5
   DTMP + H2O -> Phosphate + Thymidine  (cytoplasm)
   Genes: G_CUJ06394__46__1

42. Thymidine kinase (ATP:thymidine), EC 2.7.1.145, 2.7.1.21
   Thymidine + ATP -> H+ + ADP + DTMP  (cytoplasm)
   Genes: G_CUJ29969__46__1 or G_CUI77778__46__1

43. DTMP kinase, EC 2.7.4.13, 2.7.4.12, 2.7.4.9
   ATP + DTMP <-> ADP + DTDP  (cytoplasm)
   Genes: G_CUJ03186__46__1

44. Nucleoside-diphosphate kinase (ATP:dTDP), EC 2.7.4.6
   ATP + DTDP <-> ADP + DTTP  (cytoplasm)
   Genes: G_CUJ66600__46__1

45. Nucleoside triphosphate pyrophosphorylase (dttp), EC 3.6.1.19, 3.6.1.9
   DTTP + H2O -> H+ + DTMP + Diphosphate  (cytoplasm)
   Genes: G_CUJ01964__46__1

46. RE2954
   Phosphoenolpyruvate + H+ + DTDP -> DTTP + Pyruvate  (cytoplasm)
   Genes: G_CUJ35684__46__1

47. 5'-nucleotidase (dUMP), EC 3.1.3.5, 3.1.3.89
   H2O + DUMP -> Deoxyuridine + Phosphate  (cytoplasm)
   Genes: G_CUJ70048__46__1 or G_CUJ06394__46__1

48. Deoxyuridine kinase (ATP:Deoxyuridine), EC 2.7.1.145, 2.7.1.21
   Deoxyuridine + ATP -> H+ + ADP + DUMP  (cytoplasm)
   Genes: G_CUJ42695__46__1

49. 5'-nucleotidase (CMP), EC 3.1.3.5, 3.1.3.91
   H2O + CMP -> Cytidine + Phosphate  (cytoplasm)
   Genes: G_CUJ06394__46__1

50. Cytidine kinase (GTP), EC 2.7.1.48, 2.7.1.213
   Cytidine + GTP -> H+ + GDP + CMP  (cytoplasm)
   Genes: G_CUJ72579__46__1

51. ATP:cytidine 5'-phosphotransferase, EC 2.7.1.48, 2.7.1.213
   Cytidine + ATP -> H+ + ADP + CMP  (cytoplasm)

52. 5'-nucleotidase (AMP), EC 3.1.3.5
   H2O + AMP -> Phosphate + Adenosine  (cytoplasm)
   Genes: G_CUJ70048__46__1 or G_CUJ06394__46__1

53. Adenosine kinase, EC 2.7.1.74, 2.7.1.20
   ATP + Adenosine -> H+ + ADP + AMP  (cytoplasm)
   Genes: G_CUI52248__46__1

54. Adenosine deaminase, EC 3.5.4.4
   H+ + Adenosine + H2O -> Ammonium + Inosine  (cytoplasm)
   Genes: G_CUI54882__46__1

55. Adenylate kinase, EC 2.7.4.3
   ATP + AMP <-> 2 ADP  (cytoplasm)
   Genes: G_CUI52248__46__1

56. Nucleoside-diphosphate kinase (ATP:UDP), EC 2.7.4.6
   ATP + UDP <-> ADP + UTP  (cytoplasm)
   Genes: G_CUJ66600__46__1

57. Ribonucleoside-triphosphate reductase (UTP) (flavodoxin)
   2 Flavodoxin reduced + 2 H+ + UTP -> DUTP + H2O + 2 Flavodoxin semi oxidized  (cytoplasm)
   Genes: G_CUI68145__46__1

58. Nucleoside triphosphate pyrophosphorylase (utp), EC 3.6.1.8, 3.6.1.9
   UTP + H2O -> H+ + UMP + Diphosphate  (cytoplasm)
   Genes: G_CUJ01964__46__1

59. Nucleoside-diphosphate kinase (ATP:GDP), EC 2.7.4.6
   ATP + GDP <-> ADP + GTP  (cytoplasm)
   Genes: G_CUJ66600__46__1

60. ADPribose diphosphatase, EC 3.6.1.13
   ADPribose + H2O -> Alpha-D-Ribose 5-phosphate + 2 H+ + AMP  (cytoplasm)
   Genes: G_CUJ67658__46__1 or G_CUI53717__46__1

61. AMP nucleosidase, EC 3.2.2.4
   H2O + AMP -> Alpha-D-Ribose 5-phosphate + Adenine  (cytoplasm)
   Genes: G_CUJ07878__46__1

62. Cytosine deaminase, EC 3.5.4.1
   H+ + H2O + Cytosine -> Ammonium + Uracil  (cytoplasm)
   Genes: G_CUJ68788__46__1 or G_CUJ68788__46__1 or G_CUJ52371__46__1

63. Ap5A hydrolase, EC 3.6.1.61
   H2O + P1,P5-Bis(5'-adenosyl) pentaphosphate -> 2 H+ + ADP + ATP  (cytoplasm)
   Genes: G_CUJ74513__46__1

64. Adenylate cyclase, EC 4.6.1.1
   ATP -> Diphosphate + CAMP  (cytoplasm)
   Genes: G_CUI77759__46__1 or G_CUI77759__46__1 or G_CUJ58479__46__1

65. 3',5'-cyclic-nucleotide phosphodiesterase, EC 3.1.4.53, 3.1.4.17
   H2O + CAMP -> H+ + AMP  (cytoplasm)
   Genes: G_CUJ48263__46__1 or G_CUJ49531__46__1

66. Nucleoside-triphosphatase (GTP), EC 3.6.1.5, 3.6.5.5, 3.6.1.15, 3.6.5.3, 3.6.5.1, 3.6.5.2, 3.6.5.6, 3.6.5.4
   H2O + GTP -> H+ + Phosphate + GDP  (cytoplasm)
   Genes: G_CUI63978__46__1 or G_CUJ56341__46__1 or G_CUJ66498__46__1

67. Adentylate kinase (GTP), EC 2.7.4.10, 2.7.4.4
   GTP + AMP <-> ADP + GDP  (cytoplasm)
   Genes: G_CUI52248__46__1

68. Gp4G hydrolase
   P1,P4-Bis(5'-guanosyl) tetraphosphate + H2O -> 2 H+ + 2 GDP  (cytoplasm)
   Genes: G_CUJ74513__46__1

69. Cytidylate kinase (CMP), EC 2.7.4.25, 2.7.4.14
   ATP + CMP <-> ADP + CDP  (cytoplasm)
   Genes: G_CUI64530__46__1

70. CDP phosphohydrolase, EC 3.6.1.6, 3.6.1.5
   H2O + CDP -> H+ + Phosphate + CMP  (cytoplasm)

71. Ribonucleoside-diphosphate reductase (CDP), EC 1.17.4.1
   Reduced thioredoxin + CDP -> Oxidized thioredoxin + H2O + DCDP  (cytoplasm)
   Genes: G_CUJ74693__46__1 and G_CUJ74686__46__1

72. Nucleoside-diphosphate kinase (ATP:dCDP), EC 2.7.4.6
   ATP + DCDP <-> ADP + DCTP  (cytoplasm)
   Genes: G_CUJ66600__46__1

73. DCTP deaminase, EC 3.5.4.13
   H+ + DCTP + H2O -> DUTP + Ammonium  (cytoplasm)
   Genes: G_CUI80649__46__1

74. Nucleoside triphosphate pyrophosphorylase (dctp), EC 3.6.1.9, 3.6.1.12, 3.6.1.65
   DCTP + H2O -> H+ + Diphosphate + DCMP  (cytoplasm)
   Genes: G_CUJ01964__46__1

75. Cytidylate kinase (dCMP), EC 2.7.4.13, 2.7.4.14, 2.7.4.25
   ATP + DCMP <-> ADP + DCDP  (cytoplasm)
   Genes: G_CUI64530__46__1

76. 5'-nucleotidase (dCMP), EC 3.1.3.5, 3.1.3.89
   DCMP + H2O -> Phosphate + Deoxycytidine  (cytoplasm)
   Genes: G_CUJ70048__46__1 or G_CUJ06394__46__1

77. Nucleoside-diphosphate kinase (ATP:CDP), EC 2.7.4.6
   ATP + CDP <-> CTP + ADP  (cytoplasm)
   Genes: G_CUJ66600__46__1

78. Nucleoside-triphosphatase (CTP), EC 3.6.1.5, 3.6.1.15
   CTP + H2O -> H+ + Phosphate + CDP  (cytoplasm)
   Genes: G_CUI63978__46__1

79. Ribonucleoside-diphosphate reductase (CDP) (glutaredoxin)
   Glutaredoxin (reduced) + CDP -> H2O + DCDP + Glutaredoxin (oxidized)  (cytoplasm)
   Genes: G_CUJ74693__46__1

80. Pyruvate kinase(4), EC 2.7.1.40
   Phosphoenolpyruvate + H+ + CDP -> CTP + Pyruvate  (cytoplasm)
   Genes: G_CUJ35684__46__1

81. Ribonucleoside-triphosphate reductase (CTP) (flavodoxin)
   2 Flavodoxin reduced + 2 H+ + CTP -> DCTP + H2O + 2 Flavodoxin semi oxidized  (cytoplasm)
   Genes: G_CUI68145__46__1

82. Nucleoside triphosphate pyrophosphorylase (ctp), EC 3.6.1.8, 3.6.1.9, 3.6.1.65
   CTP + H2O -> H+ + Diphosphate + CMP  (cytoplasm)
   Genes: G_CUJ01964__46__1

83. 5'-nucleotidase (dGMP), EC 3.1.3.5, 3.1.3.89
   H2O + DGMP -> Deoxyguanosine + Phosphate  (periplasm)
   Genes: G_CUJ70048__46__1 or G_CUJ06394__46__1

84. Ribonucleoside-diphosphate reductase (UDP) (glutaredoxin)
   Glutaredoxin (reduced) + UDP -> DUDP + H2O + Glutaredoxin (oxidized)  (cytoplasm)
   Genes: G_CUJ74693__46__1

85. Ribonucleoside-diphosphate reductase (ADP) (glutaredoxin)
   ADP + Glutaredoxin (reduced) -> DADP + H2O + Glutaredoxin (oxidized)  (cytoplasm)
   Genes: (G_CUJ74686__46__1 and G_CUJ74693__46__1) or (G_CUI90153__46__1 and G_CUI90109__46__1)

86. Ribonucleoside-diphosphate reductase (GDP) (glutaredoxin)
   Glutaredoxin (reduced) + GDP -> DGDP + H2O + Glutaredoxin (oxidized)  (cytoplasm)
   Genes: (G_CUJ74686__46__1 and G_CUJ74693__46__1) or (G_CUI90153__46__1 and G_CUI90109__46__1)

87. Nucleoside-diphosphate kinase (ATP:dGDP), EC 2.7.4.6
   DGDP + ATP <-> ADP + DGTP  (cytoplasm)
   Genes: G_CUJ66600__46__1

88. Nucleoside triphosphate tripolyhydrolase, EC 3.1.5.1
   H2O + DGTP -> Inorganic triphosphate + Deoxyguanosine  (cytoplasm)
   Genes: G_CUJ55512__46__1

89. Nucleoside triphosphate pyrophosphorylase (dgtp), EC 3.6.1.-, 3.6.1.19, 3.6.1.9
   H2O + DGTP -> H+ + Diphosphate + DGMP  (cytoplasm)
   Genes: G_CUJ01964__46__1

90. 5'-nucleotidase (dGMP), EC 3.1.3.5, 3.1.3.89
   DGMP + H2O -> Phosphate + Deoxyguanosine  (cytoplasm)
   Genes: G_CUJ70048__46__1 or G_CUJ06394__46__1

91. Deoxyguanylate kinase (dGMP:ATP), EC 2.7.4.13, 2.7.4.12, 2.7.4.8
   ATP + DGMP <-> ADP + DGDP  (cytoplasm)
   Genes: G_CUJ07676__46__1

92. Guanylate cyclase, EC 4.6.1.2, 4.6.1.1
   GTP -> Diphosphate + 3',5'-Cyclic GMP  (cytoplasm)
   Genes: G_CUI77759__46__1 or G_CUI77759__46__1 or G_CUJ58479__46__1

93. 3',5'-cyclic-nucleotide phosphodiesterase, EC 3.1.4.35, 3.1.4.17
   H2O + 3',5'-Cyclic GMP -> H+ + GMP  (cytoplasm)
   Genes: G_CUJ48263__46__1 or G_CUJ49531__46__1

94. ATP amine hydrolysis (spontaneous), EC 3.5.4.17, 3.5.4.18
   H+ + ATP + H2O -> Ammonium + ITP  (cytoplasm)
   Genes: none (spontaneous)

95. Adentylate kinase (ITP)
   ITP + AMP <-> ADP + IDP  (cytoplasm)
   Genes: G_CUI52248__46__1

96. Nucleoside-triphosphatase (ITP), EC 3.6.1.5
   H2O + ITP -> H+ + Phosphate + IDP  (cytoplasm)
   Genes: G_CUI63978__46__1

97. Nucleoside triphosphate pyrophosphorylase (itp), EC 3.6.1.8, 3.6.1.-, 3.6.1.9
   H2O + ITP -> H+ + IMP + Diphosphate  (cytoplasm)
   Genes: G_CUJ01964__46__1

98. 5'-nucleotidase (XMP), EC 3.1.3.5
   H2O + Xanthosine 5'-phosphate -> Xanthosine + Phosphate  (periplasm)
   Genes: G_CUJ70048__46__1 or G_CUJ06394__46__1

99. 5'-nucleotidase (dUMP), EC 3.1.3.5, 3.1.3.89
   DUMP + H2O -> Deoxyuridine + Phosphate  (periplasm)
   Genes: G_CUJ70048__46__1 or G_CUJ06394__46__1

100. 5'-nucleotidase (UMP), EC 3.1.3.5
   H2O + UMP -> Uridine + Phosphate  (periplasm)
   Genes: G_CUJ70048__46__1 or G_CUJ06394__46__1

101. 5'-nucleotidase (dCMP), EC 3.1.3.5, 3.1.3.89
   H2O + DCMP -> Deoxycytidine + Phosphate  (periplasm)
   Genes: G_CUJ70048__46__1 or G_CUJ06394__46__1

102. 5'-nucleotidase (CMP), EC 3.1.3.5, 3.1.3.91
   H2O + CMP -> Cytidine + Phosphate  (periplasm)
   Genes: G_CUJ70048__46__1 or G_CUJ06394__46__1

103. 5'-nucleotidase (dTMP), EC 3.1.3.35, 3.1.3.89, 3.1.3.5
   H2O + DTMP -> Thymidine + Phosphate  (periplasm)
   Genes: G_CUJ70048__46__1 or G_CUJ06394__46__1

104. 5'-nucleotidase (dAMP), EC 3.1.3.5, 3.1.3.89
   H2O + DAMP -> Phosphate + Deoxyadenosine  (periplasm)
   Genes: G_CUJ70048__46__1 or G_CUJ06394__46__1

105. 5'-nucleotidase (AMP), EC 3.1.3.5
   H2O + AMP -> Adenosine + Phosphate  (periplasm)
   Genes: G_CUJ70048__46__1 or G_CUJ06394__46__1

106. 5'-nucleotidase (GMP), EC 3.1.3.5
   H2O + GMP -> Guanosine + Phosphate  (periplasm)
   Genes: G_CUJ70048__46__1 or G_CUJ06394__46__1

107. Ribonucleoside-diphosphate reductase (GDP), EC 1.17.4.1
   GDP + Reduced thioredoxin -> DGDP + Oxidized thioredoxin + H2O  (cytoplasm)
   Genes: G_CUJ74693__46__1 and G_CUJ74686__46__1

108. Guanine phosphoribosyltransferase, EC 2.4.2.8, 2.4.2.7, 2.4.2.22
   Guanine + 5-Phospho-alpha-D-ribose 1-diphosphate -> Diphosphate + GMP  (cytoplasm)
   Genes: G_CUJ66442__46__1 or G_CUJ58208__46__1

109. 5'-nucleotidase (IMP), EC 3.1.3.5, 3.1.3.99
   H2O + IMP -> Inosine + Phosphate  (periplasm)
   Genes: G_CUJ70048__46__1 or G_CUJ06394__46__1

110. Diguanylate cyclase
   2 GTP -> Cyclic diguanosine monophosphate + 2 Diphosphate  (cytoplasm)
   Genes: G_CUJ42406__46__1 or G_CUI62270__46__1 or G_CUI73386__46__1 or G_CUJ28968__46__1 or G_CUI56458__46__1

111. Linear diguanylate phosphodiesterase
   5-Phosphoguanylyl(3->5)guanosine + H2O -> H+ + 2 GMP  (cytoplasm)
   Genes: G_CUJ21074__46__1

112. Ribonucleoside-triphosphate reductase (ATP) (flavodoxin)
   2 Flavodoxin reduced + 2 H+ + ATP -> DATP + H2O + 2 Flavodoxin semi oxidized  (cytoplasm)
   Genes: G_CUI68145__46__1

113. Ribonucleoside-triphosphate reductase (GTP) (flavodoxin)
   2 Flavodoxin reduced + 2 H+ + GTP -> H2O + 2 Flavodoxin semi oxidized + DGTP  (cytoplasm)
   Genes: G_CUI68145__46__1

114. Ap4A synthetase, EC 2.7.7
   H+ + 2 ATP -> Diphosphate + P1,P4-Bis(5'-adenosyl) tetraphosphate  (cytoplasm)
   Genes: G_CUI48137__46__1

115. Ap4A hydrolase, EC 3.6.1.41
   H2O + P1,P4-Bis(5'-adenosyl) tetraphosphate -> 2 H+ + 2 ADP  (cytoplasm)
   Genes: G_CUJ74513__46__1

116. Peroxyaminoacrylate reductase
   NADH + Peroxyaminoacrylate -> NAD+ + H2O + 3-Aminoacrylate  (cytoplasm)
   Genes: G_CUI76809__46__1

117. 3-aminoacrylate hydrolase, EC 3.5.1.-
   H+ + H2O + 3-Aminoacrylate -> Ammonium + Malonate semialdehyde  (cytoplasm)
   Genes: G_CUJ30011__46__1

118. Malonic semialdehyde reductase, EC 1.1.1.298, 1.1.1.-
   H+ + Malonate semialdehyde + NADPH -> NADP+ + 3-Hydroxypropanoate  (cytoplasm)
   Genes: G_CUJ31585__46__1

119. Pyruvate kinase(2), EC 2.7.1.40
   Phosphoenolpyruvate + H+ + UDP -> UTP + Pyruvate  (cytoplasm)
   Genes: G_CUJ35684__46__1

120. Pyruvate kinase(3), EC 2.7.1.40
   Phosphoenolpyruvate + H+ + GDP -> GTP + Pyruvate  (cytoplasm)
   Genes: G_CUJ35684__46__1

121. Nicotinate-nucleotide adenylyltransferase, EC 2.7.7.18, 2.7.7.1
   H+ + ATP + Nicotinate D-ribonucleotide <-> Diphosphate + Deamino-NAD+  (cytoplasm)
   Genes: G_CUJ67183__46__1

122. GTP amine hydrolysis (spontaneous)
   H+ + H2O + GTP -> XTP + Ammonium  (cytoplasm)
   Genes: G_CUJ24492__46__1

123. Nucleoside triphosphate pyrophosphorylase (xtp), EC 3.6.1.66, 3.6.1.-
   XTP + H2O -> H+ + Diphosphate + Xanthosine 5'-phosphate  (cytoplasm)
   Genes: G_CUJ08225__46__1

124. Nucleoside triphosphate pyrophosphorylase (atp), EC 3.6.1.8, 3.6.1.9
   ATP + H2O -> H+ + Diphosphate + AMP  (cytoplasm)
   Genes: G_CUJ01964__46__1

125. Nucleoside triphosphate pyrophosphorylase (gtp), EC 3.6.1.8, 3.6.1.-, 3.6.1.9
   H2O + GTP -> H+ + Diphosphate + GMP  (cytoplasm)
   Genes: G_CUJ01964__46__1

126. Carbamate deaminase, EC 4.2.1.104, 3.5.1.110
   2 H+ + Carbamate -> Ammonium + CO2  (cytoplasm)
   Genes: G_CUI56481__46__1

Genes: G_CUJ72579__46__1, G_CUJ66442__46__1, G_CUJ66600__46__1, G_CUJ46601__46__1, G_CUJ01964__46__1, G_CUJ55512__46__1, G_CUJ74693__46__1, G_CUJ74686__46__1, G_CUI79821__46__1, G_CUJ29969__46__1, G_CUI77778__46__1, G_CUI52248__46__1, G_CUJ70048__46__1, G_CUJ06394__46__1, G_CUJ02087__46__1, G_CUJ42695__46__1, G_CUJ37938__46__1, G_CUJ58208__46__1, G_CUJ67658__46__1, G_CUI53717__46__1, G_CUJ07878__46__1, G_CUI80649__46__1, G_CUJ68788__46__1, G_CUJ52371__46__1, G_CUJ74513__46__1, G_CUI77759__46__1, G_CUJ58479__46__1, G_CUI63978__46__1, G_CUJ56341__46__1, G_CUJ66498__46__1, G_CUI64530__46__1, G_CUI90153__46__1, G_CUI90109__46__1, G_CUJ08225__46__1, G_CUI51206__46__1, G_CUJ48263__46__1, G_CUJ49531__46__1, G_CUJ42406__46__1, G_CUI62270__46__1, G_CUI73386__46__1, G_CUJ28968__46__1, G_CUI56458__46__1, G_CUJ21074__46__1, G_CUI68145__46__1, G_CUJ35684__46__1, G_CUI48137__46__1, G_CUI76809__46__1, G_CUJ67183__46__1, G_CUJ07676__46__1, G_CUJ03186__46__1, G_CUJ24492__46__1, G_CUJ30011__46__1, G_CUJ43954__46__1, G_CUI56481__46__1, G_CUI54882__46__1, G_CUI98583__46__1, G_CUI68187__46__1, G_CUJ31585__46__1